One subsystem of 239935.2189 (emmamglass/ProbioticsAndWomensHealth), a genome-scale metabolic model of Akkermansia muciniphila: 8 reactions and 8 genes.
The model file names no subsystems; reactions are grouped by the subsystem or pathway that their identifiers have in BiGG, VMH, KEGG or MetaCyc, so a group may be only a fragment of its pathway.
Identifiers like halk:CUU95_12670 are KEGG genes, often of other species, which seem to stand in for this genome's matching genes.

reaction | equation | compartment | EC | gene rule | PMID
Udp-N-Acetylmuramoyl-L-Alanyl-D-Glutamyl-L-Lysine:Alanyl-D-Alanine Ligase (Adp-Forming) | UDP-N-acetylmuramoyl-L-alanyl-D-glutamyl-L-lysine + ATP + Ala-Ala ⇌ UDP-N-acetylmuramoyl-L-alanyl-D-glutamyl-L-lysyl-D-alanyl-D-alanine + ADP + Phosphate + H+ | cytosol | 6.3.2.10 | halk:CUU95_12670 or amu:Amuc_0654 or net:Neut_0907 | -
Undecaprenyl-diphosphate phosphohydrolase | Bactoprenyl diphosphate + H2O → Phosphate + 2 H+ + Undecaprenylphosphate | cytosol | 3.6.1.27 | amu:Amuc_1890 or tmai:FVE67_06405 | -
Udpmurac(Oyl-L-Ala-D-Gamma-Glu-L-Lys-D-Ala-D-Ala):Undecaprenyl-Phosphate Phospho-N-Acetylmuramoyl-Pentapeptide-Transferase | Undecaprenylphosphate + UDPMurAc(oyl-L-Ala-D-gamma-Glu-L-Lys-D-Ala-D-Ala) ⇌ MurAc(oyl-L-Ala-D-gamma-Glu-L-Lys-D-Ala-D-Ala)-diphospho- undecaprenol + UMP | cytosol | 2.7.8.13 | amu:Amuc_0655 | -
Udp-N-Acetylmuramoyl-L-Alanyl-Gamma-D-Glutamyl-Meso-2,6-Diaminopimeloyl-D-Alanyl-D-Alanine:Undecaprenyl-Phosphate Phospho-N-Acetylmuramoyl-Pentapeptide-Transferase | Undecaprenylphosphate + UDP-N-acetylmuramoyl-L-alanyl-D-glutamyl-6-carboxy-L-lysyl-D-alanyl- D-alanine ⇌ Undecaprenyl-diphospho-N-acetylmuramoyl-L-alanyl-D-glutamyl-meso-2-6-diaminopimeloyl-D-alanyl-D-alanine + UMP | cytosol | 2.7.8.13 | amu:Amuc_0655 | -
Udp-N-Acetyl-D-Glucosamine:Undecaprenyl-Diphospho-N-Acetylmuramoyl-L-Alanyl-Gamma-D-Glutamyl-Meso-2,6-Diaminopimeloyl-D-Alanyl-D-Alanine 4-Beta-N-Acetylglucosaminlytransferase | Undecaprenyl-diphospho-N-acetylmuramoyl-L-alanyl-D-glutamyl-meso-2-6-diaminopimeloyl-D-alanyl-D-alanine + UDP-N-acetylglucosamine ⇌ Undecaprenyl-diphospho-N-acetylmuramoyl--N-acetylglucosamine-L-ala-D-glu-meso-2-6-diaminopimeloyl-D-ala-D-ala + UDP | cytosol | 2.4.1.227 | amu:Amuc_0659 or lxy:O159_16300 | -
Udp-N-Acetyl-D-Glucosamine:N-Acetyl-Alpha-D-Muramyl(Oyl-L-Ala-Gamma-D-Glu-L-Lys-D-Ala-D-Ala)-Diphosphoundecaprenol 4-Beta-N-Acetylglucosaminlytransferase | UDP-N-acetylglucosamine + MurAc(oyl-L-Ala-D-gamma-Glu-L-Lys-D-Ala-D-Ala)-diphospho- undecaprenol ⇌ Undecaprenyl-diphospho-N-acetylmuramoyl-(N-acetylglucosamine)-L-alanyl-gamma-D-glutamyl-L-lysyl-D-alanyl-D-alanine + UDP | cytosol | 2.4.1.227 | amu:Amuc_0659 or lxy:O159_16300 | -
UDP-N-acetylmuramoyl-L-alanyl-D-glutamate:L-lysine ligase | ATP + L-Lysine + UDP-N-acetylmuramoyl-L-alanyl-D-glutamate → UDP-N-acetylmuramoyl-L-alanyl-gamma-D-glutamyl-L-lysine + ADP + Phosphate + H+ | cytosol | 6.3.2.7 | - | -
UDP-N-acetylmuramoyl-L-alanyl-D-glutamyl-L-lysine:alanyl-D-alanine | ATP + Ala-Ala + UDP-N-acetylmuramoyl-L-alanyl-gamma-D-glutamyl-L-lysine → UDPMurAc(oyl-L-Ala-D-gamma-Glu-L-Lys-D-Ala-D-Ala) + ADP + Phosphate + H+ | cytosol | 6.3.2.10 | - | -

Subsystem: Peptidoglycan biosynthesis